SRR9275132.asm1 (Gibbons-Lab/2021_microbiome_course_data): Histidine metabolism
Organism: an organism or community that the file does not name
18 reactions and 28 genes.
The model file names no subsystems; reactions are grouped by the subsystem or pathway that their identifiers have in BiGG, VMH, KEGG or MetaCyc, so a group may be only a fragment of its pathway.

reaction | equation | compartment | EC | gene rule | PMID
N Formyl L glutamate amidohydrolase | N-Formyl-L-glutamate + H2O => Formate + L-Glutamate + H+ | cytosol | - | - | -
Histidinol-phosphate transaminase | L-Glutamate + 3-(Imidazol-4-yl)-2-oxopropyl phosphate => 2-Oxoglutarate + L-Histidinol phosphate | cytosol | 2.6.1.9 | k141_323_1 or k141_554_21 or (k141_323_1 and k141_342_169) | -
Histidinol-phosphatase | H2O + L-Histidinol phosphate => L-Histidinol + Phosphate | cytosol | 3.1.3.15 | k141_554_22 or k141_561_5 or k141_744_2 | -
Histidinol dehydrogenase, cytosol | H2O + L-Histidinol + 2 Nicotinamide adenine dinucleotide => 3 H+ + L-Histidine + 2 Nicotinamide adenine dinucleotide - reduced | cytosol | 1.1.1.23 | k141_561_4 | -
Histidase r | L-Histidine => Ammonium + Urocanate | cytosol | 4.3.1.3 | k141_699_7 | -
Urocanase | H2O + Urocanate => 4-Imidazolone-5-propanoate | cytosol | 4.2.1.49 | k141_699_13 | -
Imidazolonepropionase | 4-Imidazolone-5-propanoate + H2O => N-Formimidoyl-L-glutamate | cytosol | 3.5.2.7 | k141_699_9 | -
Formimidoyltransferase cyclodeaminase | N-Formimidoyl-L-glutamate + 5,6,7,8-Tetrahydrofolate => 5-Formiminotetrahydrofolate + L-Glutamate | cytosol | 2.1.2.5, 4.3.1.4 | k141_699_11 | -
Histidinol dehydrogenase | H2O + L-Histidinol + 2 Nicotinamide adenine dinucleotide => 3 H+ + L-Histidine + 2 Nicotinamide adenine dinucleotide - reduced | cytosol | 1.1.1.23 | k141_554_20 or k141_561_4 | -
Histidinol dehydrogenase step (Histidinal forming) | L-Histidinol + Nicotinamide adenine dinucleotide <=> H+ + L-histidinal + Nicotinamide adenine dinucleotide - reduced | cytosol | - | k141_554_20 | -
Histidinol dehydrogenase (histidine forming) | H2O + L-histidinal + Nicotinamide adenine dinucleotide => 2 H+ + L-Histidine + Nicotinamide adenine dinucleotide - reduced | cytosol | - | k141_554_20 | -
Phosphoribosylpyrophosphate synthetase | ATP + Alpha-D-Ribose 5-phosphate <=> AMP + H+ + 5-Phospho-alpha-D-ribose 1-diphosphate | cytosol | 2.7.6.1 | k141_31_7 or k141_541_1 or k141_667_16 | -
ATP phosphoribosyltransferase | ATP + 5-Phospho-alpha-D-ribose 1-diphosphate => Diphosphate + 1-(5-Phosphoribosyl)-ATP | cytosol | 2.4.2.17 | k141_167_2 or k141_554_19 or k141_561_3 or (k141_167_2 and k141_561_3) | -
Phosphoribosyl-ATP pyrophosphatase | H2O + 1-(5-Phosphoribosyl)-ATP => H+ + Diphosphate + 1-(5-Phosphoribosyl)-AMP | cytosol | 3.6.1.31 | k141_342_166 or k141_554_20 or k141_879_115 or k141_952_3 or k141_952_4 | -
Phosphoribosyl-AMP cyclohydrolase | H2O + 1-(5-Phosphoribosyl)-AMP => 1-(5-Phosphoribosyl)-5-[(5-phosphoribosylamino)methylideneamino]imidazole-4-carboxamide | cytosol | 3.5.4.19 | k141_342_166 or k141_554_20 or k141_952_3 | -
1-(5-phosphoribosyl)-5-[(5-phosphoribosylamino)methylideneamino)imidazole-4-carboxamide isomerase | 1-(5-Phosphoribosyl)-5-[(5-phosphoribosylamino)methylideneamino]imidazole-4-carboxamide <=> 5-[(5-phospho-1-deoxyribulos-1-ylamino)methylideneamino]-1-(5-phosphoribosyl)imidazole-4-carboxamide | cytosol | 5.3.1.16 | k141_342_168 or k141_561_7 or k141_952_1 | -
Imidazole-glycerol-3-phosphate synthase | L-Glutamine + 5-[(5-phospho-1-deoxyribulos-1-ylamino)methylideneamino]-1-(5-phosphoribosyl)imidazole-4-carboxamide => 5-Amino-1-(5-Phospho-D-ribosyl)imidazole-4-carboxamide + D-erythro-1-(Imidazol-4-yl)glycerol 3-phosphate + L-Glutamate + H+ | cytosol | 2.4.2.-, 4.1.3.- | k141_342_167 or k141_342_169 or k141_561_6 or k141_952_2 or (k141_342_167 and k141_342_169) or (k141_342_167 and k141_561_6) or (k141_342_169 and k141_952_2) or (k141_561_6 and k141_952_2) | -
Imidazoleglycerol-phosphate dehydratase | D-erythro-1-(Imidazol-4-yl)glycerol 3-phosphate => H2O + 3-(Imidazol-4-yl)-2-oxopropyl phosphate | cytosol | 4.2.1.19 | k141_554_22 or k141_561_5 | -